L-rhamnose utilization in Shigella flexneri 2a str. 2457T
Subsystem of Shigella_flexneri_2a_str._2457T_SEED_model (yw595/SEED), a genome-scale metabolic model of Shigella flexneri 2a str. 2457T. It holds 3 reactions and 3 genes.

reaction | equation | compartment | EC | gene rule | PMID
L-Rhamnose ketol-isomerase | L-Rhamnose <=> L-Rhamnulose | cytosol | 5.3.1.14 | peg.3232 | -
ATP:L-rhamnulose 1-phosphotransferase | ATP + L-Rhamnulose <=> ADP + L-Rhamnulose 1-phosphate | cytosol | 2.7.1.5 | peg.3231 | -
L-Rhamnulose-1-phosphate lactaldehyde-lyase | L-Rhamnulose 1-phosphate <=> Glycerone-phosphate + L-Lactaldehyde | cytosol | 4.1.2.19 | peg.3233 | -

Genes: peg.3232, peg.3231, peg.3233